Pichia pastoris (Schwebus/DTU_Biobuilders_2021): genome-scale metabolic model of Komagataella pastoris
File iLC915_pMMO.xml in the GitHub repository Schwebus/DTU_Biobuilders_2021.

The model has 1488 reactions, 1366 metabolites and 915 genes. Metabolites by compartment: cytosol 764, mitochondrion 285, peroxisome 84, ER 64, extracellular 60, boundary 59, vacuole 34, golgi 16.

Subsystems (reactions, genes):
- Mitochondrial transport: 107, 25
- Fatty acid biosynthesis: 80, 13
- Purine metabolism: 71, 84
- Exchange and demand reactions: 59, 0
- Exchange reaction: 58, 1
- Fatty acid metabolism: 53, 10
- Transport, plasma membrane: 52, 30
- Aminoacyl-tRNA biosynthesis: 50, 41
- Pyrimidine metabolism: 44, 63
- Glycerophospholipid metabolism: 43, 23
- Sphingolipid metabolism: 43, 14
- N-Glycan metabolism: 39, 41
- Pyruvate metabolism: 32, 39
- Steroid biosynthesis: 32, 19
- Cysteine and methionine metabolism: 31, 29
- Metabolic pathways: 28, 38
- Peroxisomal transport: 28, 4
- Vacuolar transport: 26, 12
- Valine, leucine and isoleucine degradation: 25, 5
- Nicotinate and nicotinamide metabolism: 25, 10
- Arginine and proline metabolism: 24, 17
- Alanine, aspartate and glutamate metabolism: 23, 23
- Inositol phosphate metabolism: 20, 16
- Tryptophan metabolism: 19, 11
- Valine, leucine and isoleucine biosynthesis: 19, 8
- Citrate cycle (TCA cycle): 18, 15
- Phenylalanine, tyrosine and tryptophan biosynthesis: 18, 16
- Glycine, serine and threonine metabolism: 17, 18
- Folate biosynthesis: 17, 6
- Biosynthesis of very long fatty acids: 17, 6
- Starch and sucrose metabolism: 17, 20
- Pentose phosphate pathway: 16, 19
- Porphyrin and chlorophyll metabolism: 16, 17
- Histidine metabolism: 16, 8
- Glutathione metabolism: 16, 21
- ER transport: 16, 0
- Oxidative phosphorylation: 14, 114
- Glycolysis / Gluconeogenesis: 13, 20
- Lysine degradation: 13, 10
- One carbon pool by folate: 13, 8
- Biosynthesis of unsaturated fatty acids: 13, 8
- Glycerolipid metabolism: 12, 13
- Pantothenate and CoA biosynthesis: 11, 10
- Terpenoid backbone biosynthesis: 11, 11
- Glycosylphosphatidylinositol(GPI)-anchor biosynthesis: 11, 22
- Fructose and mannose metabolism: 11, 14
- Lysine biosynthesis: 10, 6
- Riboflavin metabolism: 10, 9
- Biomass Composition: 10, 3
- beta-Alanine metabolism: 9, 6
- Amino sugar and nucleotide sugar metabolism: 9, 12
- Ubiquinone and other terpenoid-quinone biosynthesis: 9, 8
- Methanol metabolism: 9, 15
- Polyphosphate metabolism: 8, 8
- Sulfur metabolism: 7, 5
- Glyoxylate and dicarboxylate metabolism: 6, 4
- Thiamine metabolism: 6, 7
- Lipoic acid metabolism: 6, 3
- Tyrosine metabolism: 5, 2
- Golgi transport: 5, 0
- Biotin metabolism: 4, 3
- Propanoate metabolism: 4, 2
- Peroxisomal trasnport: 4, 0
- Transport plasma membrane: 4, 0
- Biosynthesis of Protein of interest: 4, 0
- Phenylalanine metabolism: 3, 2
- Peroxisomal  transport: 3, 2
- Reactions with no subsystem: 2, 0
- Flavonoid biosynthesis: 2, 7
- Ether lipid metabolism: 2, 2
- Carnitine O-acetyltransferase: 2, 3
- Peroxisomal Transport: 2, 0
- Vacuolar trasnport: 2, 0
- Transport of Protein of interest: 2, 0
- Fatty ac: 1, 1
- Butanoate metabolism: 1, 0
- Golgi trasnport: 1, 0
- GrowthRate: 1, 0
- Maintenance: 1, 0

Biomass reaction Biomass (g/gDW): 35.7 ATP_C10H16N5O13P3 + 35.7 H2O_H2O + 0.37 Protein_C2H4NO2R(C2H2NOR)n + 0.0583 RNA_C10H18O13P2R2(C5H8O6PR)n + 0.0013 DNA_C10H17O8PR2(C5H8O5PR)n + 0.369 Carbohydrates + 0.0756 Lipids => 35.7 ADP_C10H15N5O10P2 + 35.7 Orthophosphate_H3PO4 + Biomass

Biomass reaction Biomass formation: 20.7 ATP_C10H16N5O13P3 + 20.7 H2O_H2O + 1.701 1,3-beta-D-Glucan_(C6H10O5)n + 0.0096 alpha,alpha-Trehalose_C12H22O11 + 0.1689 Glycogen_C24H42O21 + 0.051 AMP_C10H14N5O7P + 0.33208 L-Alanine_C3H7NO2 + 0.2689 L-Glutamate_C5H9NO4 + 0.15382 L-Aspartate_C4H7NO4 + 0.19585 L-Arginine_C6H14N4O2 + 0.15382 L-Asparagine_C4H8N2O3 + 0.2689 L-Glutamine_C5H10N2O3 + 0.040222 L-Ornithine_C5H12N2O2 + 0.13623 L-Proline_C5H9NO2 + 0.22237 L-Lysine_C6H14N2O2 + 0.24035 Glycine_C2H5NO2 + 0.20297 L-Valine_C5H11NO2 + 0.24287 L-Leucine_C6H13NO2 + 0.14544 L-Isoleucine_C6H13NO2 + 0.10532 L-Phenylalanine_C9H11NO2 + 0.074636 L-Tyrosine_C9H11NO3 + 0.22018 L-Serine_C3H7NO3 + 0.046031 L-Tryptophan_C11H12N2O2 + 0.19541 L-Threonine_C4H9NO3 + 0.0057539 L-Cysteine_C3H7NO2S + 0.024879 L-Methionine_C5H11NO2S + 0.051 GMP_C10H14N5O8P + 0.00082 dGMP_C10H14N5O7P + 0.00118 dAMP_C10H14N5O6P + 0.067 UMP_C9H13N2O9P + 0.05 CMP_C9H14N3O8P + 0.00082 dCMP_C9H14N3O7P + 0.00118 dTMP_C10H15N2O8P + 0.20522 (9Z,12Z,15Z)-Octadecatrienoic acid_C18H30O2 + 0.05984 L-Histidine_C6H9N3O2 + 0.16654 Hexadecanoic acid_C16H32O2 + 0.03292 Octadecanoic acid_C18H36O2 + 0.05956 (9Z)-Hexadecenoic acid_C16H30O2 + 0.33054 (9Z)-Octadecenoic acid_C18H34O2 + 0.20522 (9Z,12Z)-Octadecadienoic acid_C18H32O2 + 0.001 1,2-Diacyl-sn-glycerol 3-phosphate_C5H7O8PR2 + 0.001 Phosphatidylserine_C8H12NO10PR2 + 0.002 Cardiolipin_C13H18O17P2R4 + 0.064 Phosphatidylethanolamine_C7H12NO8PR2 + 0.116 Phosphatidylcholine_C10H18NO8PR2 + 0.003 1-Phosphatidyl-D-myo-inositol_C11H17O13PR2 + 0.002 Zymosterol_C27H44O + 0.0388 Ergosterol_C28H44O + 0.0007 Episterol_C28H46O + 0.0007 Fecosterol_C28H46O + 0.0002 Lanosterol_C30H50O => 20.7 ADP_C10H15N5O10P2 + 20.7 Orthophosphate_H3PO4 + Biomass